One subsystem of EMBL GEMs Pseudomonas mendocina ymp, a genome-scale metabolic model of Pseudomonas mendocina ymp: 35 reactions and 38 genes.
The model file names no subsystems; reactions are grouped by the subsystem or pathway that their identifiers have in BiGG, VMH, KEGG or MetaCyc, so a group may be only a fragment of its pathway.

reaction | equation | compartment | EC | gene rule | PMID
Calcium / sodium antiporter (1:1) | Calcium [cytosol] + Sodium [periplasm] <-> Sodium [cytosol] + Calcium [periplasm] | several | - | WP_003242849.1 | -
Chloride transport out via proton antiport (2:1) (periplasm) | H+ [cytosol] + 2 Chloride [periplasm] -> 2 Chloride [cytosol] + H+ [periplasm] | several | - | - | -
Cuprous Oxidase (Cu+1) | 4 Cu+ + 4 H+ + O2 -> 4 Cu2+ + 2 H2O | periplasm | 1.16.3 | WP_012018610.1 or WP_012018896.1 or WP_012019471.1 | -
FMNH2-dependent monooxygenase | Reduced FMN + Isethionic acid + O2 -> FMN + Glycolaldehyde + H+ + H2O + Sulfite | cytosol | 1.14.14.5 | WP_012020096.1 | -
FMNH2-dependent monooxygenase (methanesulfonate) | Reduced FMN + Methanesulfonate + O2 -> Formaldehyde + FMN + H+ + H2O + Sulfite | cytosol | 1.14.14.5 | WP_012020096.1 | -
FMNH2-dependent monooxygenase (ethanesulfonate) | Ethanesulfonate + Reduced FMN + O2 -> Acetaldehyde + FMN + H+ + H2O + Sulfite | cytosol | - | WP_012020096.1 | -
FMNH2-dependent monooxygenase (butanesulfonate) | Butanesulfonate + Reduced FMN + O2 -> Butanal + FMN + H+ + H2O + Sulfite | cytosol | 1.14.14.5 | - | -
Fe-enterobactin transport via ABC system (periplasm) | ATP [cytosol] + H2O [cytosol] + Fe-enterobactin [periplasm] -> ADP [cytosol] + Fe-enterobactin [cytosol] + H+ [cytosol] + Phosphate [cytosol] | several | 3.6.3.34 | - | -
Fe-enterobactin reduction (Fe(III)-unloading) | 2 Fe-enterobactin + Reduced riboflavin -> 2 Enterochelin + 2 Fe2+ + 2 H+ + Riboflavin | cytosol | - | - | -
Iron (Fe+2) transport out via proton antiport (periplasm) | Fe2+ [cytosol] + H+ [periplasm] -> H+ [cytosol] + Fe2+ [periplasm] | several | - | WP_012019673.1 | -
Iron (II) transport via ABC system (periplasm) | ATP [cytosol] + H2O [cytosol] + Fe2+ [periplasm] -> ADP [cytosol] + Fe2+ [cytosol] + H+ [cytosol] + Phosphate [cytosol] | several | - | WP_003246509.1 | -
Ferroxidase | 4 Fe2+ + 4 H+ + O2 -> 4 Fe3+ + 2 H2O | periplasm | 1.16.3.1 | WP_012018610.1 or WP_012018896.1 or WP_012019471.1 | -
Enterochelin transport (secretion periplasm) | Enterochelin [periplasm] + H+ [periplasm] -> H+ [cytosol] + Enterochelin [extracellular space] | several | - | WP_003246557.1 | -
Magnesium (Mg+2) ABC transporter (ubtake, periplasm) | ATP [cytosol] + H2O [cytosol] + Magnesium [periplasm] -> ADP [cytosol] + H+ [cytosol] + Magnesium [cytosol] + Phosphate [cytosol] | several | 3.6.3.2 | WP_003246834.1 or WP_012018583.1 | -
Manganese (Mn+2) transport out via proton antiport (periplasm) | Mn2+ [cytosol] + H+ [periplasm] -> H+ [cytosol] + Mn2+ [periplasm] | several | - | WP_003241483.1 or WP_012019673.1 | -
Molybdate transport via ABC system (periplasm) | ATP [cytosol] + H2O [cytosol] + Molybdate [periplasm] -> ADP [cytosol] + H+ [cytosol] + Molybdate [cytosol] + Phosphate [cytosol] | several | 3.6.3.29 | (WP_003242899.1 and WP_012020091.1 and WP_012020092.1) or (WP_012020112.1 and WP_012020113.1 and WP_012020114.1) or (WP_003242435.1 and WP_003242899.1 and WP_012020091.1 and WP_012020092.1) or (WP_003242435.1 and WP_012017867.1 and WP_012020091.1 and WP_012020092.1) | -
Sodium transport out via proton antiport (cytoplasm to periplasm) | Sodium [cytosol] + H+ [periplasm] -> H+ [cytosol] + Sodium [periplasm] | several | - | WP_011920776.1 or WP_011920984.1 or WP_012017785.1 | -
Ammonia reversible transport (periplasm) | Ammonium [periplasm] <-> Ammonium [cytosol] | several | - | none (spontaneous) | -
Nickle (Ni+2) transport out via proton antiport (periplasm) | Nickel [cytosol] + H+ [periplasm] -> H+ [cytosol] + Nickel [periplasm] | several | - | WP_003241483.1 or WP_012019673.1 | -
O2 transport via diffusion (periplasm) | O2 [periplasm] <-> O2 [cytosol] | several | - | none (spontaneous) | -
Phosphate transport via ABC system (uptake, periplasm) | ATP [cytosol] + H2O [cytosol] + Phosphate [periplasm] -> ADP [cytosol] + H+ [cytosol] + 2 Phosphate [cytosol] | several | 3.6.3.27 | WP_003242212.1 and WP_003242216.1 and WP_003242217.1 and WP_011920490.1 | -
Salmochelin S4 Fe III transport via ABC system periplasm | ATP [cytosol] + H2O [cytosol] + Salmochelin-S4-Fe-III [periplasm] -> ADP [cytosol] + H+ [cytosol] + Phosphate [cytosol] + Salmochelin-S4-Fe-III [cytosol] | several | - | - | -
Salmochelin S4 Fe III reduction Fe III unloading | Reduced riboflavin + 2 Salmochelin-S4-Fe-III -> 2 Fe2+ + 2 H+ + Riboflavin + 2 Salmochelin-S4 | cytosol | - | - | -
Salmochelin S4 transport secretion periplasm | H+ [periplasm] + Salmochelin-S4 [periplasm] -> H+ [cytosol] + Salmochelin-S4 [extracellular space] | several | - | - | -
Sulfate transport in via proton symport (periplasm to cytoplasm) | H+ [periplasm] + Sulfate [periplasm] -> H+ [cytosol] + Sulfate [cytosol] | several | - | WP_011921042.1 | -
Sulfate transport via ABC system (periplasm) | ATP [cytosol] + H2O [cytosol] + Sulfate [periplasm] -> ADP [cytosol] + H+ [cytosol] + Phosphate [cytosol] + Sulfate [cytosol] | several | 3.6.3.25 | (WP_003242899.1 and WP_012020091.1 and WP_012020092.1) or (WP_012020112.1 and WP_012020113.1 and WP_012020114.1) or (WP_003242435.1 and WP_003242899.1 and WP_012020091.1 and WP_012020092.1) or (WP_003242435.1 and WP_012017867.1 and WP_012020091.1 and WP_012020092.1) or (WP_003242463.1 and WP_012020116.1 and WP_012020117.1 and WP_012020118.1) | -
Thiosulfate transport via ABC system (periplasm) | ATP [cytosol] + H2O [cytosol] + Thiosulfate [periplasm] -> ADP [cytosol] + H+ [cytosol] + Phosphate [cytosol] + Thiosulfate [cytosol] | several | 3.6.3.25 | (WP_003242899.1 and WP_012020091.1 and WP_012020092.1) or (WP_003242435.1 and WP_003242899.1 and WP_012020091.1 and WP_012020092.1) or (WP_003242435.1 and WP_012017867.1 and WP_012020091.1 and WP_012020092.1) or (WP_003242463.1 and WP_012020116.1 and WP_012020117.1 and WP_012020118.1) | -
Cadmium (Cd+2) transport out via proton antiport (periplasm) | Cadmium [cytosol] + H+ [periplasm] -> H+ [cytosol] + Cadmium [periplasm] | several | - | WP_003241483.1 or WP_012019673.1 | -
Cadmium (+2) transport in via permease (no H+) | Cadmium [periplasm] -> Cadmium [cytosol] | several | - | - | -
Cobalt II transport via ABC system periplasm I | ATP [cytosol] + H2O [cytosol] + Co2+ [periplasm] -> ADP [cytosol] + Co2+ [cytosol] + H+ [cytosol] + Phosphate [cytosol] | several | - | - | -
Cobalt (Co+2) transport out via proton antiport (periplasm) | Co2+ [cytosol] + H+ [periplasm] -> H+ [cytosol] + Co2+ [periplasm] | several | - | WP_003241483.1 or WP_012019673.1 | -
Potassium transport in via proton symport (periplasm) | H+ [periplasm] + Potassium [periplasm] -> H+ [cytosol] + Potassium [cytosol] | several | - | WP_003242320.1 or (WP_003242320.1 and WP_003243501.1) | -
Potassium transport out via proton antiport (periplasm) | Potassium [cytosol] + H+ [periplasm] -> H+ [cytosol] + Potassium [periplasm] | several | - | WP_003241524.1 or WP_011920984.1 or WP_012017785.1 or WP_012018699.1 | -
Zinc (Zn+2) transport out via proton antiport (periplasm) | Zinc [cytosol] + H+ [periplasm] -> H+ [cytosol] + Zinc [periplasm] | several | - | WP_003241483.1 or WP_012019673.1 | -
Zinc (Zn+2) transport via ABC system (periplasm) | ATP [cytosol] + H2O [cytosol] + Zinc [periplasm] -> ADP [cytosol] + H+ [cytosol] + Phosphate [cytosol] + Zinc [cytosol] | several | 3.6.3.5 | WP_012020231.1 and WP_012020232.1 and WP_012020233.1 | -

Genes: WP_003242849.1, WP_003241483.1, WP_012019673.1, WP_012018610.1, WP_012018896.1, WP_012019471.1, WP_012020096.1, WP_003246509.1, WP_003246557.1, WP_003242320.1, WP_003243501.1, WP_003241524.1, WP_011920984.1, WP_012017785.1, WP_012018699.1, WP_003246834.1, WP_012018583.1, WP_003242899.1, WP_012020091.1, WP_012020092.1, WP_012020112.1, WP_012020113.1, WP_012020114.1, WP_003242435.1, WP_012017867.1, WP_011920776.1, WP_003242212.1, WP_003242216.1, WP_003242217.1, WP_011920490.1, WP_011921042.1, WP_003242463.1, WP_012020116.1, WP_012020117.1, WP_012020118.1, WP_012020231.1, WP_012020232.1, WP_012020233.1

Subsystem: Inorganic Ion Transport and Metabolism